One subsystem of 679190.3 (emmamglass/bacterialvaginosis_interactions), a genome-scale metabolic model of Hoylesella buccalis ATCC 35310: 11 reactions and 17 genes.
The model file names no subsystems; reactions are grouped by the subsystem or pathway that their identifiers have in BiGG, VMH, KEGG or MetaCyc, so a group may be only a fragment of its pathway.
Gene identifiers with a prefix, such as ful:C4N20_04100, appear to be sequence matches in KEGG and can belong to other species.

1. Mannose-1-Phosphate Guanylyltransferase, EC 2.7.7.13
   GTP + D-Mannose1-phosphate → GDP-mannose + PPi  (cytosol)
   Genes: ful:C4N20_04100 or pet:PEIBARAKI_6548 or poc:NCTC13071_01345 or peo:AS203_00830

2. GDP-D-mannose 4,6-dehydratase, EC 4.2.1.47
   GDP-mannose → H2O + GDP-4-dehydro-D-rhamnose  (cytosol)
   Genes: pit:PIN17_A1441

3. GDP-L-fucose synthase, EC 1.1.1.271
   NADPH + GDP-4-dehydro-D-rhamnose + H+ ⇌ NADP + GDP-L-fucose  (cytosol)
   Genes: pit:PIN17_A1544

4. beta-D-Fructan fructohydrolase, EC 3.2.1.80
   Levan + H2O ⇌ D-Fructose  (cytosol)
   Genes: pje:CRM71_00530 or marf:CJ739_2575

5. ATP:D-fructose 6-phosphotransferase, EC 2.7.1.1, 2.7.1.4
   D-Fructose + ATP ⇌ 6-O-phosphonato-beta-D-fructofuranose + ADP + H+  (cytosol)
   Genes: pdt:Prede_1504 or pdt:Prede_0044

6. Diphosphate:Beta-D-Fructose-6-Phosphate 1-Phosphotransferase, EC 2.7.1.90
   PPi + 6-O-phosphonato-beta-D-fructofuranose ⇌ Phosphate + H+ + 1,6-di-O-phosphonato-beta-D-fructofuranose  (cytosol)
   Genes: pmz:HMPREF0659_A6875

7. D-mannose-6-phosphate aldose-ketose-isomerase, EC 5.3.1.8
   D-mannose-6-phosphate ⇌ 6-O-phosphonato-beta-D-fructofuranose  (cytosol)
   Genes: pro:HMPREF0669_01751

8. D-Mannose 6-phosphate 1,6-phosphomutase, EC 5.4.2.8
   D-Mannose1-phosphate ⇌ D-mannose-6-phosphate  (cytosol)
   Genes: poc:NCTC13071_02075

9. D-Allose-6-Phosphate Aldose-Ketose-Isomerase, EC 5.3.1.-
   D-Allose 6-phosphate ⇌ Allulose 6-phosphate  (cytosol)
   Genes: pdt:Prede_1739 or pcay:FRD00_24375

10. D-Fructose 1-phosphate D-glyceraldehyde-3-phosphate-lyase, EC 4.1.2.13
   D-fructose-1-phosphate ⇌ D-Glyceraldehyde + Glycerone-phosphate  (cytosol)
   Genes: peo:AS203_01630

11. L-Fucose Aldose-Ketose-Isomerase, EC 5.3.1.25, 5.3.1.3
   L-Fucose ⇌ L-Fuculose  (cytosol)
   Genes: bis:DXK01_004665

Subsystem: Fructose and mannose metabolism